AGORA2 Salmonella enterica subsp enterica serovar Enteritidis str CDC 2010K 1884: ROS detoxification
Organism: Salmonella enterica subsp enterica serovar Enteritidis str CDC 2010K 1884
3 reactions and 7 genes.

- 2 proton + 2 superoxide -> Hydrogen peroxide + O2 in the cytosol. Superoxide Dismutase (EC 1.15.1.1), encoded by SEEE1884_RS31690 or SEEE1884_RS34715 or (SEEE1884_RS34760 or SEEE1884_RS36985). KEGG R00275; MetaNetX MNXR104498.
- Hydrogen peroxide + Reduced thioredoxin -> 2 Water + Oxidized thioredoxin in the cytosol. hydrogen peroxide reductase (thioredoxin) (EC 1.11.1.7), encoded by SEEE1884_RS30855. MetaNetX MNXR84323.
- 2 Hydrogen peroxide -> 2 Water + O2 in the cytosol. Hydrogen-Peroxide:Hydrogen-Peroxide Oxidoreductase Ec:1.11.1.6, encoded by SEEE1884_RS31420 or SEEE1884_RS34180. MetaNetX MNXR1045.